Nucleotides in an organism or community that the file does not name
Subsystem of SRR9274992.asm1 (Gibbons-Lab/2021_microbiome_course_data), a genome-scale metabolic model of an organism or community that the file does not name. It holds 3 reactions and 1 gene.
The model file names no subsystems; reactions are grouped by the subsystem or pathway that their identifiers have in BiGG, VMH, KEGG or MetaCyc, so a group may be only a fragment of its pathway.

reaction | equation | compartment | EC | gene rule | PMID
ADKd: Adenylate kinase (d form) | DAMP + DATP <-> 2 DADP | cytosol | - | k141_30_27 | -
CPK1: Adenylate kinase | CMP + CTP <-> 2 CDP | cytosol | - | k141_30_27 | -
CYTK2_1: Adenylate kinase | CTP + DCMP <-> CDP + DCDP | cytosol | - | k141_30_27 | -